# Cardiolipin Biosynthesis CL(18:1(9Z)/16:0/18:2(9Z,12Z)/18:1(11Z)) (SMP0094372, PW095393)

Organism: Rattus norvegicus
Category: Metabolic

## Summary
Cardiolipin (CL) is an important component of the inner mitochondrial membrane where it constitutes about 20% of the total lipid composition. It is essential for the optimal function of numerous enzymes that are involved in mitochondrial energy metabolism (Wikipedia). Cardiolipin biosynthesis occurs mainly in the mitochondria, but there also exists an alternative synthesis route for CDP-diacylglycerol that takes place in the endoplasmic reticulum. This second route may supplement this pathway. All membrane-localized enzymes are coloured dark green in the image. First, dihydroxyacetone phosphate (or glycerone phosphate) from glycolysis is used by the cytosolic enzyme glycerol-3-phosphate dehydrogenase [NAD(+)] to synthesize sn-glycerol 3-phosphate. Second, the mitochondrial outer membrane enzyme glycerol-3-phosphate acyltransferase esterifies an acyl-group to the sn-1 position of sn-glycerol 3-phosphate to form 1-acyl-sn-glycerol 3-phosphate (lysophosphatidic acid or LPA). Third, the enzyme 1-acyl-sn-glycerol-3-phosphate acyltransferase converts LPA into phosphatidic acid (PA or 1,2-diacyl-sn-glycerol 3-phosphate) by esterifying an acyl-group to the sn-2 position of the glycerol backbone. PA is then transferred to the inner mitochondrial membrane to continue cardiolipin synthesis. Fourth, magnesium-dependent phosphatidate cytidylyltransferase catalyzes the conversion of PA into CDP-diacylglycerol. Fifth, CDP-diacylglycerol--glycerol-3-phosphate 3-phosphatidyltransferase synthesizes phosphatidylglycerophosphate (PGP). Sixth, phosphatidylglycerophosphatase and protein-tyrosine phosphatase dephosphorylates PGP to form phosphatidylglycerol (PG). Last, cardiolipin synthase catalyzes the synthesis of cardiolipin by transferring a phosphatidyl group from a second CDP-diacylglycerol to PG. It requires a divalent metal cation cofactor.

## Proteins
Phosphatidate cytidylyltransferase (Cds2, G3V8W2); Phosphatidylglycerophosphatase and protein-tyrosine phosphatase 1 (Ptpmt1, G3V7B6); CDP-diacylglycerol--glycerol-3-phosphate 3-phosphatidyltransferase (Pgs1, D4A5W8); Cardiolipin synthase (CMP-forming) (Crls1, Q5U2V5); Glycerol-3-phosphate dehydrogenase [NAD(+)] (Gpd1l, D3ZAP9); Glycerol-3-phosphate acyltransferase 2, mitochondrial (Gpat2, D3ZI76); 1-acylglycerol-3-phosphate O-acyltransferase 1

## Metabolites
CDP-DG(18:1(9Z)/16:0); CDP-DG(18:2(9Z,12Z)/18:1(11Z)); CL(18:1(9Z)/16:0/18:2(9Z,12Z)/18:1(11Z)); Coenzyme A; Cytidine monophosphate; Cytidine triphosphate; Dihydroxyacetone phosphate; Glycerol 3-phosphate; Hydrogen Ion; LPA(18:1(9Z)/0:0); NAD; NADH; Oleoyl-CoA; PA(18:1(9Z)/16:0); PG(18:1(9Z)/16:0); PGP(18:1(9Z)/16:0); Palmityl-CoA; Phosphate; Pyrophosphate; Water

## Reactions
1. NADH + Dihydroxyacetone phosphate + Hydrogen Ion => NAD + Glycerol 3-phosphate; catalysed by Glycerol-3-phosphate dehydrogenase [NAD(+)], cytoplasmic (Gpd1l)
2. Oleoyl-CoA + Glycerol 3-phosphate => Coenzyme A + LPA(18:1(9Z)/0:0); catalysed by Glycerol-3-phosphate acyltransferase 2, mitochondrial (Gpat2)
3. LPA(18:1(9Z)/0:0) + Palmityl-CoA => Coenzyme A + PA(18:1(9Z)/16:0); catalysed by 1-acylglycerol-3-phosphate O-acyltransferase 1
4. Transport: PA(18:1(9Z)/16:0) [Mitochondrial Outer Membrane] => PA(18:1(9Z)/16:0) [Mitochondrial Inner Membrane]
5. PA(18:1(9Z)/16:0) + Cytidine triphosphate => CDP-DG(18:1(9Z)/16:0) + Pyrophosphate; catalysed by Phosphatidate cytidylyltransferase (Cds2); EC 2.7.7.41
6. CDP-DG(18:1(9Z)/16:0) + Glycerol 3-phosphate => Cytidine monophosphate + PGP(18:1(9Z)/16:0); catalysed by CDP-diacylglycerol--glycerol-3-phosphate 3-phosphatidyltransferase (Pgs1); EC 2.7.8.5
7. PGP(18:1(9Z)/16:0) + Water => PG(18:1(9Z)/16:0) + Phosphate; catalysed by Phosphatidylglycerophosphatase and protein-tyrosine phosphatase 1 (Ptpmt1)
8. CDP-DG(18:2(9Z,12Z)/18:1(11Z)) + PG(18:1(9Z)/16:0) => Cytidine monophosphate + CL(18:1(9Z)/16:0/18:2(9Z,12Z)/18:1(11Z)); catalysed by Cardiolipin synthase (CMP-forming) (Crls1)

## Linked pathways
Glycolysis via Dihydroxyacetone phosphate